A KEGG organism pathway
Organism: Actinia tenebrosa (Australian red waratah sea anemone) (Eukaryotes > Animals > other Eumetazoa > Cnidarians)
The steps and any description are KEGG's general ones. This genome's genes are matched to them by orthology.

## Reaction sequence 1
Step 1: beta-D-Glucose 6-phosphate <=> D-Glucono-1,5-lactone 6-phosphate. beta-D-Glucose 6-phosphate + NADP+ <=> D-Glucono-1,5-lactone 6-phosphate + NADPH + H+ (R02736, EC 1.1.1.363, 1.1.1.49). Catalysed by glucose-6-phosphate 1-dehydrogenase: 116289479. Alternatively: beta-D-Glucose 6-phosphate + NAD+ <=> D-Glucono-1,5-lactone 6-phosphate + NADH + H+ (R10907, EC 1.1.1.363). Catalysed by glucose-6-phosphate 1-dehydrogenase: 116289479.
Step 2: D-Glucono-1,5-lactone 6-phosphate <=> 6-Phospho-D-gluconate. D-Glucono-1,5-lactone 6-phosphate + H2O <=> 6-Phospho-D-gluconate (R02035, EC 3.1.1.31). Catalysed by 6-phosphogluconolactonase: 116300367.
Step 3: 6-Phospho-D-gluconate <=> D-Ribulose 5-phosphate. 6-Phospho-D-gluconate + NADP+ <=> D-Ribulose 5-phosphate + CO2 + NADPH + H+ (R01528, EC 1.1.1.44). Catalysed by 6-phosphogluconate dehydrogenase: 116298045. Alternatively: 6-Phospho-D-gluconate + NAD+ <=> D-Ribulose 5-phosphate + CO2 + NADH + H+ (R10221, EC 1.1.1.343). Catalysed by 6-phosphogluconate dehydrogenase: 116298045.
Step 4: D-Ribulose 5-phosphate <=> D-Xylulose 5-phosphate (R01529, EC 5.1.3.1). Catalysed by ribulose-phosphate 3-epimerase: 116301781.
Step 5: From the product of step 3: D-Ribulose 5-phosphate <=> D-Ribose 5-phosphate. D-Ribose 5-phosphate <=> D-Ribulose 5-phosphate (R01056, EC 5.3.1.6). Catalysed by ribose 5-phosphate isomerase A: 116305541.
Step 6: D-Ribose 5-phosphate + D-Xylulose 5-phosphate <=> Sedoheptulose 7-phosphate + D-Glyceraldehyde 3-phosphate. Sedoheptulose 7-phosphate + D-Glyceraldehyde 3-phosphate <=> D-Ribose 5-phosphate + D-Xylulose 5-phosphate (R01641, EC 2.2.1.1). Catalysed by transketolase: 116305455.
Step 7: Sedoheptulose 7-phosphate + D-Glyceraldehyde 3-phosphate <=> D-Erythrose 4-phosphate + D-Fructose 6-phosphate (R08575, EC 2.2.1.2). Catalysed by transaldolase: 116300238.
Step 8: D-Erythrose 4-phosphate + D-Xylulose 5-phosphate <=> D-Fructose 6-phosphate + D-Glyceraldehyde 3-phosphate. D-Fructose 6-phosphate + D-Glyceraldehyde 3-phosphate <=> D-Erythrose 4-phosphate + D-Xylulose 5-phosphate (R01067, EC 2.2.1.1). Catalysed by transketolase: 116305455.
Step 9: D-Fructose 6-phosphate <=> alpha-D-Glucose 6-phosphate. alpha-D-Glucose 6-phosphate <=> D-Fructose 6-phosphate (R13199, EC 5.3.1.9). Catalysed by glucose-6-phosphate isomerase: 116289815.
Step 10: alpha-D-Glucose 6-phosphate <=> beta-D-Glucose 6-phosphate (R02739, EC 5.1.3.15, 5.3.1.9). Catalysed by glucose-6-phosphate 1-epimerase: 116306097; glucose-6-phosphate isomerase: 116289815.

## Reaction sequence 2 (genes listed for only part of it)
Step 1: CO2 + D-Ribulose 1,5-bisphosphate <=> 3-Phospho-D-glycerate. Reaction R00024. No gene is listed for this step.
Step 2: 3-Phospho-D-glycerate <=> 3-Phospho-D-glyceroyl phosphate. ATP + 3-Phospho-D-glycerate <=> ADP + 3-Phospho-D-glyceroyl phosphate (R01512, EC 2.7.2.3). Catalysed by phosphoglycerate kinase: 116299999.
Step 3: 3-Phospho-D-glyceroyl phosphate <=> D-Glyceraldehyde 3-phosphate. D-Glyceraldehyde 3-phosphate + Orthophosphate + NAD+ <=> 3-Phospho-D-glyceroyl phosphate + NADH + H+ (R01061, EC 1.2.1.12). Catalysed by glyceraldehyde 3-phosphate dehydrogenase (phosphorylating): 116300146.
Step 4: D-Glyceraldehyde 3-phosphate <=> Glycerone phosphate (R01015, EC 5.3.1.1). Catalysed by triosephosphate isomerase (TIM): 116304410.
Step 5: D-Glyceraldehyde 3-phosphate + Glycerone phosphate <=> D-Fructose 1,6-bisphosphate. D-Fructose 1,6-bisphosphate <=> Glycerone phosphate + D-Glyceraldehyde 3-phosphate (R01068, EC 4.1.2.13). Catalysed by fructose-bisphosphate aldolase, class I: 116288771.
Step 6: D-Fructose 1,6-bisphosphate <=> D-Fructose 6-phosphate. D-Fructose 1,6-bisphosphate + H2O <=> D-Fructose 6-phosphate + Orthophosphate (R00762, EC 3.1.3.11). Catalysed by fructose-1,6-bisphosphatase I: 116299279.
Step 7: D-Fructose 6-phosphate + D-Glyceraldehyde 3-phosphate <=> D-Erythrose 4-phosphate + D-Xylulose 5-phosphate. Reaction R01067 (116305455), as in step 8 of reaction sequence 1.
Step 8: D-Erythrose 4-phosphate + Glycerone phosphate <=> Sedoheptulose 1,7-bisphosphate. Sedoheptulose 1,7-bisphosphate <=> Glycerone phosphate + D-Erythrose 4-phosphate (R01829, EC 4.1.2.13). Catalysed by fructose-bisphosphate aldolase, class I: 116288771.
Step 9: From the product of step 7: D-Erythrose 4-phosphate + D-Fructose 6-phosphate <=> Sedoheptulose 7-phosphate + D-Glyceraldehyde 3-phosphate. Reaction R08575 (116300238), as in step 7 of reaction sequence 1.
Step 10: From the product of step 8: Sedoheptulose 1,7-bisphosphate <=> Sedoheptulose 7-phosphate. Reaction R01845. No gene is listed for this step.
Step 11: Sedoheptulose 7-phosphate + D-Glyceraldehyde 3-phosphate <=> D-Ribose 5-phosphate + D-Xylulose 5-phosphate. Reaction R01641 (116305455), as in step 6 of reaction sequence 1.
Step 12: D-Ribose 5-phosphate <=> D-Ribulose 5-phosphate. Reaction R01056 (116305541), as in step 5 of reaction sequence 1.
Step 13: From the product of step 11: D-Xylulose 5-phosphate <=> D-Ribulose 5-phosphate. Reaction R01529 (116301781), as in step 4 of reaction sequence 1.
Step 14: D-Ribulose 5-phosphate <=> D-Ribulose 1,5-bisphosphate. Reaction R01523. No gene is listed for this step.

## Further reactions
- Acetyl-CoA <=> Malonyl-CoA. ATP + Acetyl-CoA + HCO3- <=> ADP + Orthophosphate + Malonyl-CoA (R00742, EC 6.4.1.2). Catalysed by acetyl-CoA carboxylase / biotin carboxylase 1: 116308041.
- 3-Hydroxypropionyl-CoA <=> Propenoyl-CoA. 3-Hydroxypropionyl-CoA <=> Propenoyl-CoA + H2O (R03045, EC 4.2.1.17). Catalysed by enoyl-CoA hydratase: 116298439; enoyl-CoA hydratase / long-chain 3-hydroxyacyl-CoA dehydrogenase: 116304116.
- Propanoyl-CoA <=> (S)-Methylmalonyl-CoA. ATP + Propanoyl-CoA + HCO3- <=> ADP + Orthophosphate + (S)-Methylmalonyl-CoA (R01859, EC 6.4.1.3). Catalysed by propionyl-CoA carboxylase alpha subunit: 116286391; propionyl-CoA carboxylase beta subunit: 116286817.
- (S)-Methylmalonyl-CoA <=> (R)-Methylmalonyl-CoA. (R)-Methylmalonyl-CoA <=> (S)-Methylmalonyl-CoA (R02765, EC 5.1.99.1). Catalysed by methylmalonyl-CoA/ethylmalonyl-CoA epimerase: 116306131.
- (R)-Methylmalonyl-CoA <=> Succinyl-CoA (R00833, EC 5.4.99.2). Catalysed by methylmalonyl-CoA mutase: 116299207.
- Succinate <=> Fumarate. Quinone + Succinate <=> Hydroquinone + Fumarate (R02164, EC 1.3.5.1). Catalysed by succinate dehydrogenase (ubiquinone) flavoprotein subunit: 116293155; succinate dehydrogenase (ubiquinone) iron-sulfur subunit: 116303256; succinate dehydrogenase (ubiquinone) cytochrome b560 subunit: 116299914; succinate dehydrogenase (ubiquinone) membrane anchor subunit: 116299911.
- Fumarate <=> (S)-Malate. (S)-Malate <=> Fumarate + H2O (R01082, EC 4.2.1.2). Catalysed by fumarate hydratase, class II: 116294387.
- Crotonoyl-CoA <=> (S)-3-Hydroxybutanoyl-CoA. (S)-3-Hydroxybutanoyl-CoA <=> Crotonoyl-CoA + H2O (R03026, EC 4.2.1.17). Catalysed by enoyl-CoA hydratase: 116298439; enoyl-CoA hydratase / long-chain 3-hydroxyacyl-CoA dehydrogenase: 116304116.
- (S)-3-Hydroxybutanoyl-CoA <=> Acetoacetyl-CoA. (S)-3-Hydroxybutanoyl-CoA + NAD+ <=> Acetoacetyl-CoA + NADH + H+ (R01975, EC 1.1.1.35). Catalysed by 3-hydroxyacyl-CoA dehydrogenase: 116286492.
- Acetoacetyl-CoA <=> Acetyl-CoA. 2 Acetyl-CoA <=> CoA + Acetoacetyl-CoA (R00238, EC 2.3.1.9). Catalysed by acetyl-CoA C-acetyltransferase: 116302882, 116304251.
- Pyruvate <=> Oxaloacetate. ATP + Pyruvate + HCO3- <=> ADP + Orthophosphate + Oxaloacetate (R00344, EC 6.4.1.1). Catalysed by pyruvate carboxylase: 116302224.
- Oxaloacetate <=> (S)-Malate. (S)-Malate + NAD+ <=> Oxaloacetate + NADH + H+ (R00342, EC 1.1.1.37). Catalysed by malate dehydrogenase: 116288374; malate dehydrogenase: 116287870.
- 2-Oxoglutarate <=> Isocitrate. Isocitrate + NADP+ <=> 2-Oxoglutarate + CO2 + NADPH + H+ (R00267, EC 1.1.1.42). Catalysed by isocitrate dehydrogenase: 116303639, 116307767.
- Isocitrate <=> cis-Aconitate. Isocitrate <=> cis-Aconitate + H2O (R01900, EC 4.2.1.3). Catalysed by aconitate hydratase: 116305965, 116308622.
- cis-Aconitate <=> Citrate. Citrate <=> cis-Aconitate + H2O (R01325, EC 4.2.1.3). Catalysed by aconitate hydratase: 116305965, 116308622.
- Citrate <=> Acetyl-CoA. ATP + Citrate + CoA <=> ADP + Orthophosphate + Acetyl-CoA + Oxaloacetate (R00352, EC 2.3.3.8). Catalysed by ATP citrate (pro-S)-lyase: 116302957.
- (2S)-Ethylmalonyl-CoA <=> (2R)-Ethylmalonyl-CoA (R09979, EC 5.1.99.1). Catalysed by methylmalonyl-CoA/ethylmalonyl-CoA epimerase: 116306131.
- Oxaloacetate + Acetyl-CoA <=> Citrate. Citrate + CoA <=> Acetyl-CoA + H2O + Oxaloacetate (R00351, EC 2.3.3.1). Catalysed by citrate synthase: 116294454.
- Isocitrate <=> Oxalosuccinate. Isocitrate + NADP+ <=> Oxalosuccinate + NADPH + H+ (R01899, EC 1.1.1.42). Catalysed by isocitrate dehydrogenase: 116303639, 116307767.
- Oxalosuccinate <=> 2-Oxoglutarate. Oxalosuccinate <=> 2-Oxoglutarate + CO2 (R00268, EC 1.1.1.42). Catalysed by isocitrate dehydrogenase: 116303639, 116307767.
- 2-Oxoglutarate <=> L-Glutamate. L-Glutamate + NADP+ + H2O <=> 2-Oxoglutarate + Ammonia + NADPH + H+ (R00248, EC 1.4.1.3, 1.4.1.4). Catalysed by glutamate dehydrogenase (NAD(P)+): 116298534; glutamate dehydrogenase (NADP+): 116301251, 116302216.
- Glutaryl-CoA <=> Crotonoyl-CoA. Glutaryl-CoA + Electron-transferring flavoprotein <=> Crotonoyl-CoA + Reduced electron-transferring flavoprotein + CO2 (R02488, EC 1.3.8.6). Catalysed by glutaryl-CoA dehydrogenase: 116294830.
- Glycine <=> L-Serine. 5,10-Methylenetetrahydrofolate + Glycine + H2O <=> Tetrahydrofolate + L-Serine (R00945, EC 2.1.2.1). Catalysed by glycine hydroxymethyltransferase: 116294984, 116295461.
- L-Serine <=> Hydroxypyruvate. L-Serine + Glyoxylate <=> Hydroxypyruvate + Glycine (R00588, EC 2.6.1.45). Catalysed by alanine-glyoxylate transaminase / serine-glyoxylate transaminase / serine-pyruvate transaminase: 116300507.
- Hydroxypyruvate <=> D-Glycerate. D-Glycerate + NAD+ <=> Hydroxypyruvate + NADH + H+ (R01388, EC 1.1.1.81). Catalysed by glyoxylate/hydroxypyruvate reductase: 116287637, 116306132.
- D-Glycerate <=> 2-Phospho-D-glycerate. D-Glycerate + ATP <=> 2-Phospho-D-glycerate + ADP (R08572, EC 2.7.1.165). Catalysed by glycerate 2-kinase: 116304296.
- 2-Phospho-D-glycerate <=> Phosphoenolpyruvate. 2-Phospho-D-glycerate <=> Phosphoenolpyruvate + H2O (R00658, EC 4.2.1.11). Catalysed by enolase 1/2/3: 116297526.
- 5-Carboxy-2-pentenoyl-CoA <=> (3S)-3-Hydroxyadipyl-CoA. 5-Carboxy-2-pentenoyl-CoA + H2O <=> (3S)-3-Hydroxyadipyl-CoA (R06942, EC 4.2.1.17). Catalysed by enoyl-CoA hydratase: 116298439; enoyl-CoA hydratase / long-chain 3-hydroxyacyl-CoA dehydrogenase: 116304116.
- (3S)-3-Hydroxyadipyl-CoA <=> 3-Oxoadipyl-CoA. (3S)-3-Hydroxyadipyl-CoA + NAD+ <=> 3-Oxoadipyl-CoA + NADH + H+ (R06941, EC 1.1.1.35). Catalysed by 3-hydroxyacyl-CoA dehydrogenase: 116286492.
- Oxaloacetate <=> L-Aspartate. L-Aspartate + 2-Oxoglutarate <=> Oxaloacetate + L-Glutamate (R00355, EC 2.6.1.1). Catalysed by aspartate aminotransferase, cytoplasmic: 116291719; aspartate aminotransferase, mitochondrial: 116288528.
- Pyruvate <=> L-Alanine. L-Alanine + 2-Oxoglutarate <=> Pyruvate + L-Glutamate (R00258, EC 2.6.1.2). Catalysed by alanine transaminase: 116298070, 116300404.
- Acetate <=> Acetyl-CoA. ATP + Acetate + CoA <=> AMP + Diphosphate + Acetyl-CoA (R00235, EC 6.2.1.1). Catalysed by acetyl-CoA synthetase: 116287700, 116287894.
- Formate + Tetrahydrofolate <=> 10-Formyltetrahydrofolate. Tetrahydrofolate + Formate + ATP <=> ADP + Orthophosphate + 10-Formyltetrahydrofolate (R00943, EC 6.3.4.3). Catalysed by methylenetetrahydrofolate dehydrogenase (NADP+) / methenyltetrahydrofolate cyclohydrolase / formyltetrahydrofolate synthetase: 116289095.
- 10-Formyltetrahydrofolate <=> 5,10-Methenyltetrahydrofolate. 5,10-Methenyltetrahydrofolate + H2O <=> 10-Formyltetrahydrofolate + H+ (R01655, EC 3.5.4.9). Catalysed by methylenetetrahydrofolate dehydrogenase (NADP+) / methenyltetrahydrofolate cyclohydrolase / formyltetrahydrofolate synthetase: 116289095.
- 5,10-Methenyltetrahydrofolate <=> 5,10-Methylenetetrahydrofolate. 5,10-Methylenetetrahydrofolate + NADP+ <=> 5,10-Methenyltetrahydrofolate + NADPH (R01220, EC 1.5.1.5). Catalysed by methylenetetrahydrofolate dehydrogenase (NADP+) / methenyltetrahydrofolate cyclohydrolase / formyltetrahydrofolate synthetase: 116289095.
- (2R)-3-Sulfolactate <=> 3-Sulfopyruvate. (2R)-3-Sulfolactate + NAD+ <=> 3-Sulfopyruvate + NADH + H+ (R07136, EC 1.1.1.37). Catalysed by malate dehydrogenase: 116288374; malate dehydrogenase: 116287870.
- 3-Oxopropanoate <=> Acetyl-CoA. 3-Oxopropanoate + CoA + NAD+ <=> Acetyl-CoA + CO2 + NADH + H+ (R00705, EC 1.2.1.18, 1.2.1.27). Catalysed by malonate-semialdehyde dehydrogenase (acetylating) / methylmalonate-semialdehyde dehydrogenase: 116297478.
- 3-Oxopropanoate <=> Acetyl-CoA. 3-Oxopropanoate + CoA + NADP+ <=> Acetyl-CoA + CO2 + NADPH + H+ (R00706, EC 1.2.1.18). Catalysed by malonate-semialdehyde dehydrogenase (acetylating) / methylmalonate-semialdehyde dehydrogenase: 116297478.
- Glycerone <=> Glycerone phosphate. ATP + Glycerone <=> ADP + Glycerone phosphate (R01011, EC 2.7.1.29). Catalysed by triose/dihydroxyacetone kinase / FAD-AMP lyase (cyclizing): 116305169.
- D-Fructose 6-phosphate <=> D-Fructose 1,6-bisphosphate. ATP + D-Fructose 6-phosphate <=> ADP + D-Fructose 1,6-bisphosphate (R00756, EC 2.7.1.11). Catalysed by 6-phosphofructokinase 1: 116304680.
- (S)-Malate <=> Pyruvate + CO2. (S)-Malate + NADP+ <=> Pyruvate + CO2 + NADPH + H+ (R00216, EC 1.1.1.40). Catalysed by malate dehydrogenase (oxaloacetate-decarboxylating)(NADP+): 116304475.
- Sulfate <=> Adenylyl sulfate. ATP + Sulfate <=> Diphosphate + Adenylyl sulfate (R00529, EC 2.7.7.4). Catalysed by 3'-phosphoadenosine 5'-phosphosulfate synthase: 116301877.
- Adenylyl sulfate <=> 3'-Phosphoadenylyl sulfate. ATP + Adenylyl sulfate <=> ADP + 3'-Phosphoadenylyl sulfate (R00509, EC 2.7.1.25). Catalysed by 3'-phosphoadenosine 5'-phosphosulfate synthase: 116301877.
- Acetaldehyde <=> Acetate. Acetaldehyde + NAD+ + H2O <=> Acetate + NADH + H+ (R00710, EC 1.2.1.3). Catalysed by aldehyde dehydrogenase (NAD+): 116288039, 116289167, 116293681; aldehyde dehydrogenase family 9 member A1: 116300320; aldehyde dehydrogenase family 7 member A1: 116299278.
- Ethylene oxide <=> Ethylene glycol. Ethylene oxide + H2O <=> Ethylene glycol (R05842, EC 3.3.2.10). Catalysed by soluble epoxide hydrolase / lipid-phosphate phosphatase: 116301187.
- Glycolate <=> Glyoxylate. Glycolate + NADP+ <=> Glyoxylate + NADPH + H+ (R00465, EC 1.1.1.79). Catalysed by glyoxylate/hydroxypyruvate reductase: 116287637, 116306132.
- Glycolate <=> Glyoxylate. Glycolate + Oxygen <=> Glyoxylate + Hydrogen peroxide (R00475, EC 1.1.3.15). Catalysed by (S)-2-hydroxy-acid oxidase: 116296793, 116299579, 116299580, 116302391.
- Succinate <=> Succinyl-CoA. ITP + Succinate + CoA <=> IDP + Orthophosphate + Succinyl-CoA (R00727, EC 6.2.1.4). Catalysed by succinyl-CoA synthetase alpha subunit: 116307395; succinyl-CoA synthetase beta subunit: 116286396, 116305138.
- Fumarate + Acetoacetate <=> 4-Fumarylacetoacetate. Acetoacetate + Fumarate <=> 4-Fumarylacetoacetate + H2O (R01364, EC 3.7.1.2). Catalysed by fumarylacetoacetase: 116295459.
- (S)-Malate <=> Glyoxylate. (S)-Malate + CoA <=> Acetyl-CoA + H2O + Glyoxylate (R00472, EC 2.3.3.9). Catalysed by malate synthase: 116307235.
- Pyruvate <=> Phosphoenolpyruvate. ATP + Pyruvate <=> ADP + Phosphoenolpyruvate (R00200, EC 2.7.1.40). Catalysed by pyruvate kinase: 116300021.
- Phosphoenolpyruvate <=> 3-Phosphonopyruvate (R00661, EC 5.4.2.9). Catalysed by phosphoenolpyruvate phosphomutase: 116289673.
- 3-Phosphonopyruvate <=> Phosphonoacetaldehyde. 3-Phosphonopyruvate <=> Phosphonoacetaldehyde + CO2 (R04053, EC 4.1.1.82). Catalysed by phosphonopyruvate decarboxylase: 116287539.
- Pyruvate <=> Acetyl-CoA. Pyruvate + CoA + NAD+ <=> Acetyl-CoA + CO2 + NADH + H+ (R00209, EC 1.2.1.104). Catalysed by pyruvate dehydrogenase E1 component subunit alpha: 116294308; pyruvate dehydrogenase E1 component subunit beta: 116303270; dihydrolipoyl dehydrogenase: 116287806; pyruvate dehydrogenase E2 component (dihydrolipoyllysine-residue acetyltransferase): 116297632.
- Succinate semialdehyde <=> Succinate. Succinate semialdehyde + NAD+ + H2O <=> Succinate + NADH + H+ (R00713, EC 1.2.1.24). Catalysed by succinate-semialdehyde dehydrogenase: 116301406.
- Oxaloacetate <=> Phosphoenolpyruvate. GTP + Oxaloacetate <=> GDP + Phosphoenolpyruvate + CO2 (R00431, EC 4.1.1.32). Catalysed by phosphoenolpyruvate carboxykinase (GTP): 116303070.
- Oxaloacetate <=> Phosphoenolpyruvate. ITP + Oxaloacetate <=> IDP + Phosphoenolpyruvate + CO2 (R00726, EC 4.1.1.32). Catalysed by phosphoenolpyruvate carboxykinase (GTP): 116303070.
- L-Glutamate <=> L-Glutamine. 2 L-Glutamate + NAD+ <=> L-Glutamine + 2-Oxoglutarate + NADH + H+ (R00093, EC 1.4.1.14). Catalysed by glutamate synthase (NADH): 116302316.
- L-Glutamate <=> 2-Oxoglutarate. L-Glutamate + NAD+ + H2O <=> 2-Oxoglutarate + Ammonia + NADH + H+ (R00243, EC 1.4.1.3). Catalysed by glutamate dehydrogenase (NAD(P)+): 116298534.
- 2-Oxoglutarate <=> Succinyl-CoA. 2-Oxoglutarate + CoA + NAD+ <=> Succinyl-CoA + CO2 + NADH + H+ (R08549, EC 1.2.1.105). Catalysed by 2-oxoglutarate dehydrogenase E1 component: 116302567; dihydrolipoyl dehydrogenase: 116287806; 2-oxoglutarate dehydrogenase E2 component (dihydrolipoamide succinyltransferase): 116303830.
- 4-Aminobutanoate <=> Succinate semialdehyde. 4-Aminobutanoate + 2-Oxoglutarate <=> Succinate semialdehyde + L-Glutamate (R01648, EC 2.6.1.19). Catalysed by 4-aminobutyrate aminotransferase / (S)-3-amino-2-methylpropionate transaminase: 116302375, 116302379.
- L-Glutamate <=> L-Glutamyl-tRNA(Glu). tRNA(Glu) + L-Glutamate + ATP <=> L-Glutamyl-tRNA(Glu) + Diphosphate + AMP (R05578, EC 6.1.1.17). Catalysed by bifunctional glutamyl/prolyl-tRNA synthetase: 116297965.
- 5-Aminolevulinate <=> Porphobilinogen. 2 5-Aminolevulinate <=> Porphobilinogen + 2 H2O (R00036, EC 4.2.1.24). Catalysed by porphobilinogen synthase: 116296922.
- Porphobilinogen <=> Hydroxymethylbilane. 4 Porphobilinogen + H2O <=> Hydroxymethylbilane + 4 Ammonia (R00084, EC 2.5.1.61). Catalysed by hydroxymethylbilane synthase: 116295972.
- Hydroxymethylbilane <=> Uroporphyrinogen III. Hydroxymethylbilane <=> Uroporphyrinogen III + H2O (R03165, EC 4.2.1.75). Catalysed by uroporphyrinogen-III synthase: 116292501.
- Isocitrate <=> 2-Oxoglutarate. Isocitrate + NAD+ <=> 2-Oxoglutarate + CO2 + NADH + H+ (R00709, EC 1.1.1.41). Catalysed by isocitrate dehydrogenase (NAD+): 116293735, 116307492, 116307701.
- 3-Phospho-D-glycerate <=> 3-Phosphonooxypyruvate. 3-Phospho-D-glycerate + NAD+ <=> 3-Phosphonooxypyruvate + NADH + H+ (R01513, EC 1.1.1.95). Catalysed by D-3-phosphoglycerate dehydrogenase / 2-oxoglutarate reductase: 116306782.
- D-Ribose 5-phosphate <=> 5-Phospho-alpha-D-ribose 1-diphosphate. ATP + D-Ribose 5-phosphate <=> AMP + 5-Phospho-alpha-D-ribose 1-diphosphate (R01049, EC 2.7.6.1). Catalysed by ribose-phosphate pyrophosphokinase: 116288621.
- L-Pipecolate <=> (S)-2,3,4,5-Tetrahydropyridine-2-carboxylate. L-Pipecolate + Oxygen <=> (S)-2,3,4,5-Tetrahydropyridine-2-carboxylate + Hydrogen peroxide (R02204, EC 1.5.3.7). Catalysed by sarcosine oxidase / L-pipecolate oxidase: 116293991, 116300297.
- L-2-Aminoadipate 6-semialdehyde <=> L-2-Aminoadipate. L-2-Aminoadipate 6-semialdehyde + NAD+ + H2O <=> L-2-Aminoadipate + NADH + H+ (R03102, EC 1.2.1.31). Catalysed by aldehyde dehydrogenase family 7 member A1: 116299278.
- L-2-Aminoadipate 6-semialdehyde <=> L-2-Aminoadipate. L-2-Aminoadipate 6-semialdehyde + NADP+ + H2O <=> L-2-Aminoadipate + NADPH + H+ (R03103, EC 1.2.1.31). Catalysed by aldehyde dehydrogenase family 7 member A1: 116299278.
- Hydrogen sulfide + O-Acetyl-L-serine <=> Acetate + L-Cysteine. O-Acetyl-L-serine + Hydrogen sulfide <=> L-Cysteine + Acetate (R00897, EC 2.5.1.47). Catalysed by cysteine synthase: 116306710.
- L-Serine <=> 5,10-Methylenetetrahydromethanopterin. L-Serine + 5,6,7,8-Tetrahydromethanopterin <=> 5,10-Methylenetetrahydromethanopterin + Glycine + H2O (R09099, EC 2.1.2.1). Catalysed by glycine hydroxymethyltransferase: 116294984, 116295461.
- 2-Phospho-D-glycerate <=> 3-Phospho-D-glycerate (R01518, EC 5.4.2.12). Catalysed by 2,3-bisphosphoglycerate-independent phosphoglycerate mutase: 116302246.
- alpha-D-Glucose 6-phosphate <=> beta-D-Fructose 6-phosphate (R02740, EC 5.3.1.9). Catalysed by glucose-6-phosphate isomerase: 116289815.
- Homogentisate <=> 4-Maleylacetoacetate. Homogentisate + Oxygen <=> 4-Maleylacetoacetate (R02519, EC 1.13.11.5). Catalysed by homogentisate 1,2-dioxygenase: 116303950.
- 4-Maleylacetoacetate <=> 4-Fumarylacetoacetate (R03181, EC 5.2.1.2). Catalysed by maleylacetoacetate isomerase: 116296398.
- 3-Fumarylpyruvate <=> Fumarate + Pyruvate. 3-Fumarylpyruvate + H2O <=> Fumarate + Pyruvate (R01085, EC 3.7.1.5). Catalysed by acylpyruvate hydrolase: 116303444.
- S-(Hydroxymethyl)glutathione <=> S-Formylglutathione. S-(Hydroxymethyl)glutathione + NAD+ <=> S-Formylglutathione + NADH + H+ (R06983, EC 1.1.1.284). Catalysed by S-(hydroxymethyl)glutathione dehydrogenase / alcohol dehydrogenase: 116288230.
- S-Formylglutathione <=> Formate. S-Formylglutathione + H2O <=> Formate + Glutathione (R00527, EC 3.1.2.12). Catalysed by S-formylglutathione hydrolase: 116303122.
- 5-Methyltetrahydrofolate <=> 5,10-Methylenetetrahydrofolate. 5-Methyltetrahydrofolate + NADP+ <=> 5,10-Methylenetetrahydrofolate + NADPH + H+ (R01224, EC 1.5.1.53). Catalysed by methylenetetrahydrofolate reductase (NADPH): 116304937, 116305961.
- D-Gluconic acid <=> 6-Phospho-D-gluconate. ATP + D-Gluconic acid <=> ADP + 6-Phospho-D-gluconate (R01737, EC 2.7.1.12). Catalysed by gluconokinase: 116294210.
- Xanthine <=> Urate. Xanthine + NAD+ + H2O <=> Urate + NADH + H+ (R02103, EC 1.17.1.4). Catalysed by xanthine dehydrogenase/oxidase: 116292241, 116293509, 116298401, 116306789, 116308284.
- Urate <=> 5-Hydroxyisourate. Urate + Oxygen + H2O <=> 5-Hydroxyisourate + Hydrogen peroxide (R02106, EC 1.7.3.3). Catalysed by urate oxidase: 116298613.
- Allantoate <=> (S)-Ureidoglycolate + Urea. Allantoate + H2O <=> (S)-Ureidoglycolate + Urea (R02422, EC 3.5.3.4). Catalysed by allantoicase: 116290429.
- Ammonia <=> L-Glutamine. ATP + L-Glutamate + Ammonia <=> ADP + Orthophosphate + L-Glutamine (R00253, EC 6.3.1.2). Catalysed by glutamine synthetase: 116301296.
- 1,3,7-Trimethyluric acid <=> 3,6,8-Trimethylallantoin. 1,3,7-Trimethyluric acid + Oxygen + 2 H2O <=> 3,6,8-Trimethylallantoin + CO2 + Hydrogen peroxide (R07981, EC 1.7.3.3). Catalysed by urate oxidase: 116298613.
- Acrylic acid <=> Acrylamide. Acrylic acid + Ammonia <=> Acrylamide + H2O (R05551, EC 3.5.1.4). Catalysed by amidase: 116298326, 116298327, 116301332, 116307102.
- 3'-Phosphoadenylyl sulfate <=> Adenylyl sulfate. 3'-Phosphoadenylyl sulfate + H2O <=> Adenylyl sulfate + Orthophosphate (R00508, EC 3.1.3.7). Catalysed by 3'(2'), 5'-bisphosphate nucleotidase: 116294407; Golgi-resident PAP phosphatase: 116305638.
- Sulfite <=> Sulfate. Sulfite + Oxygen + H2O <=> Sulfate + Hydrogen peroxide (R00533, EC 1.8.3.1). Catalysed by sulfite oxidase: 116291921, 116305065.
- Hydrogen sulfide <=> S-Sulfanylglutathione. Hydrogen sulfide + Glutathione + Quinone <=> S-Sulfanylglutathione + Hydroquinone (R11929, EC 1.8.5.8). Catalysed by eukaryotic sulfide quinone oxidoreductase: 116300013, 116300014.
- S-Sulfanylglutathione <=> Sulfite. S-Sulfanylglutathione + Oxygen + H2O <=> Glutathione + Sulfite (R08678, EC 1.13.11.18). Catalysed by sulfur dioxygenase: 116287652, 116292690.
- Methanethiol <=> Hydrogen sulfide. Methanethiol + Oxygen + H2O <=> Hydrogen sulfide + Formaldehyde + Hydrogen peroxide (R01851, EC 1.8.3.4). Catalysed by methanethiol oxidase: 116301526.
- Thiosulfate <=> Sulfite. Thiosulfate + Cyanide ion <=> Sulfite + Thiocyanate (R01931, EC 2.8.1.1). Catalysed by thiosulfate/3-mercaptopyruvate sulfurtransferase: 116288800, 116298952.
- Carbamoyl phosphate <=> Ammonia + CO2. 2 ATP + Ammonia + CO2 + H2O <=> 2 ADP + Orthophosphate + Carbamoyl phosphate (R00149, EC 6.3.4.16). Catalysed by carbamoyl-phosphate synthase (ammonia): 116288266.
- D-Glucose 1-phosphate <=> UDP-glucose. UTP + D-Glucose 1-phosphate <=> Diphosphate + UDP-glucose (R00289, EC 2.7.7.9). Catalysed by UTP--glucose-1-phosphate uridylyltransferase: 116294383.
- UDP-glucose <=> UDP-glucuronate. UDP-glucose + H2O + 2 NAD+ <=> UDP-glucuronate + 2 NADH + 2 H+ (R00286, EC 1.1.1.22). Catalysed by UDPglucose 6-dehydrogenase: 116305250.
- O-Phospho-L-serine <=> L-Serine. O-Phospho-L-serine + H2O <=> L-Serine + Orthophosphate (R00582, EC 3.1.3.3). Catalysed by phosphoserine phosphatase: 116296211.
- Ethanol <=> Acetaldehyde. Ethanol + NADP+ <=> Acetaldehyde + NADPH + H+ (R00746, EC 1.1.1.2). Catalysed by alcohol dehydrogenase (NADP+): 116290956.
- Ethanol <=> Acetaldehyde. Ethanol + NAD+ <=> Acetaldehyde + NADH + H+ (R00754, EC 1.1.1.1). Catalysed by S-(hydroxymethyl)glutathione dehydrogenase / alcohol dehydrogenase: 116288230.
- D-Fructose <=> D-Fructose 1-phosphate. ATP + D-Fructose <=> ADP + D-Fructose 1-phosphate (R00866, EC 2.7.1.3). Catalysed by ketohexokinase: 116288370.
- D-Fructose 1-phosphate <=> Glycerone phosphate. D-Fructose 1-phosphate <=> Glycerone phosphate + D-Glyceraldehyde (R02568, EC 4.1.2.13). Catalysed by fructose-bisphosphate aldolase, class I: 116288771.
- alpha-D-Glucose <=> beta-D-Glucose (R01602, EC 5.1.3.3). Catalysed by aldose 1-epimerase: 116296960.
- D-Glucono-1,5-lactone <=> D-Gluconic acid. D-Glucono-1,5-lactone + H2O <=> D-Gluconic acid (R01519, EC 3.1.1.17). Catalysed by gluconolactonase: 116305992.
- beta-D-Glucose <=> beta-D-Glucose 6-phosphate. ATP + beta-D-Glucose <=> ADP + beta-D-Glucose 6-phosphate (R01600, EC 2.7.1.1). Catalysed by hexokinase: 116303537.
- beta-D-Glucose <=> beta-D-Glucose 6-phosphate. beta-D-Glucose + ADP <=> beta-D-Glucose 6-phosphate + AMP (R09086, EC 2.7.1.147). Catalysed by ADP-dependent glucokinase: 116305926.
- alpha-D-Glucose <=> alpha-D-Glucose 6-phosphate. ATP + alpha-D-Glucose <=> ADP + alpha-D-Glucose 6-phosphate (R01786, EC 2.7.1.1). Catalysed by hexokinase: 116303537.
- alpha-D-Glucose <=> alpha-D-Glucose 6-phosphate. alpha-D-Glucose + ADP <=> alpha-D-Glucose 6-phosphate + AMP (R09085, EC 2.7.1.147). Catalysed by ADP-dependent glucokinase: 116305926.
- D-Glucose 1-phosphate <=> alpha-D-Glucose 6-phosphate (R00959, EC 5.4.2.2). Catalysed by phosphoglucomutase: 116307973; phosphoglucomutase / phosphopentomutase: 116307410.
- Butanoyl-CoA <=> Crotonoyl-CoA. Butanoyl-CoA + FAD <=> FADH2 + Crotonoyl-CoA (R01175, EC 1.3.8.1). Catalysed by butyryl-CoA dehydrogenase: 116288799.
- Benzoyl phosphate <=> Benzoate. Benzoyl phosphate + H2O <=> Benzoate + Orthophosphate (R01421, EC 3.6.1.7). Catalysed by acylphosphatase: 116286864.
- D-Glucuronate <=> D-Glucuronate 1-phosphate. ATP + D-Glucuronate <=> ADP + D-Glucuronate 1-phosphate (R01476, EC 2.7.1.43). Catalysed by glucuronokinase: 116286363.
- Pyridoxamine <=> Pyridoxal. Pyridoxamine + H2O + Oxygen <=> Pyridoxal + Ammonia + Hydrogen peroxide (R01710, EC 1.4.3.5). Catalysed by pyridoxamine 5'-phosphate oxidase: 116304490.
- Pyridoxine <=> Pyridoxal. Pyridoxine + Oxygen <=> Pyridoxal + Hydrogen peroxide (R01711, EC 1.4.3.5). Catalysed by pyridoxamine 5'-phosphate oxidase: 116304490.
- L-Threonine <=> Glycine. L-Threonine <=> Glycine + Acetaldehyde (R00751, EC 4.1.2.48). Catalysed by threonine aldolase: 116298879.
- epsilon-Caprolactone <=> 6-Hydroxyhexanoic acid. epsilon-Caprolactone + H2O <=> 6-Hydroxyhexanoic acid (R03751, EC 3.1.1.17). Catalysed by gluconolactonase: 116305992.
- 6-Hydroxyhexanoic acid <=> Adipate semialdehyde. 6-Hydroxyhexanoic acid + NADP+ <=> Adipate semialdehyde + NADPH + H+ (R05231, EC 1.1.1.2). Catalysed by alcohol dehydrogenase (NADP+): 116290956.
- LL-2,6-Diaminoheptanedioate <=> meso-2,6-Diaminoheptanedioate (R02735, EC 5.1.1.7). Catalysed by diaminopimelate epimerase: 116294432.
- 3-Hydroxy-3-(4-methylpent-3-en-1-yl)glutaryl-CoA <=> 7-Methyl-3-oxo-6-octenoyl-CoA. 3-Hydroxy-3-(4-methylpent-3-en-1-yl)glutaryl-CoA <=> 7-Methyl-3-oxo-6-octenoyl-CoA + Acetate (R08090, EC 4.1.3.4). Catalysed by hydroxymethylglutaryl-CoA lyase: 116290404.
- 3-Hydroxy-5-methylhex-4-enoyl-CoA <=> 5-Methyl-3-oxo-4-hexenoyl-CoA. 3-Hydroxy-5-methylhex-4-enoyl-CoA + NAD+ <=> 5-Methyl-3-oxo-4-hexenoyl-CoA + NADH + H+ (R08094, EC 1.1.1.35). Catalysed by 3-hydroxyacyl-CoA dehydrogenase: 116286492.
- O-Phospho-L-serine <=> 3-Phosphonooxypyruvate. O-Phospho-L-serine + 2-Oxoglutarate <=> 3-Phosphonooxypyruvate + L-Glutamate (R04173, EC 2.6.1.52). Catalysed by phosphoserine aminotransferase: 116288171.
- Protoanemonin <=> cis-Acetylacrylate. Protoanemonin + H2O <=> cis-Acetylacrylate (R05510, EC 3.1.1.45). Catalysed by carboxymethylenebutenolidase: 116294971.
- cis-4-Carboxymethylenebut-2-en-4-olide <=> 2-Maleylacetate. cis-4-Carboxymethylenebut-2-en-4-olide + H2O <=> 2-Maleylacetate (R03893, EC 3.1.1.45). Catalysed by carboxymethylenebutenolidase: 116294971.
- Chloroacetaldehyde <=> Chloroacetic acid. Chloroacetaldehyde + NAD+ + H2O <=> Chloroacetic acid + NADH + H+ (R05286, EC 1.2.1.3). Catalysed by aldehyde dehydrogenase (NAD+): 116288039, 116289167, 116293681.
- trans-3-Chloro-2-propene-1-ol <=> trans-3-Chloroallyl aldehyde. trans-3-Chloro-2-propene-1-ol + NAD+ <=> trans-3-Chloroallyl aldehyde + NADH + H+ (R05233, EC 1.1.1.1). Catalysed by S-(hydroxymethyl)glutathione dehydrogenase / alcohol dehydrogenase: 116288230.
- trans-3-Chloroallyl aldehyde <=> trans-3-Chloroacrylic acid. trans-3-Chloroallyl aldehyde + H2O <=> trans-3-Chloroacrylic acid + 2 H+ (R05237, EC 1.2.1.3). Catalysed by aldehyde dehydrogenase (NAD+): 116288039, 116289167, 116293681.
- cis-3-Chloro-2-propene-1-ol <=> cis-3-Chloroallyl aldehyde. cis-3-Chloro-2-propene-1-ol + NAD+ <=> cis-3-Chloroallyl aldehyde + NADH + H+ (R05234, EC 1.1.1.1). Catalysed by S-(hydroxymethyl)glutathione dehydrogenase / alcohol dehydrogenase: 116288230.
- cis-3-Chloroallyl aldehyde <=> cis-3-Chloroacrylic acid. cis-3-Chloroallyl aldehyde + H2O <=> cis-3-Chloroacrylic acid + 2 H+ (R05238, EC 1.2.1.3). Catalysed by aldehyde dehydrogenase (NAD+): 116288039, 116289167, 116293681.
- cis-2-Chloro-4-carboxymethylenebut-2-en-1,4-olide <=> 2-Chloromaleylacetate. cis-2-Chloro-4-carboxymethylenebut-2-en-1,4-olide + H2O <=> 2-Chloromaleylacetate (R05511, EC 3.1.1.45). Catalysed by carboxymethylenebutenolidase: 116294971.
- trans-4-Carboxymethylenebut-2-en-4-olide <=> 2-Maleylacetate. trans-4-Carboxymethylenebut-2-en-4-olide + H2O <=> 2-Maleylacetate (R06838, EC 3.1.1.45). Catalysed by carboxymethylenebutenolidase: 116294971.
- 2,5-Dichloro-carboxymethylenebut-2-en-4-olide <=> 2,5-Dichloro-4-oxohex-2-enedioate. 2,5-Dichloro-carboxymethylenebut-2-en-4-olide + H2O <=> 2,5-Dichloro-4-oxohex-2-enedioate (R06835, EC 3.1.1.45). Catalysed by carboxymethylenebutenolidase: 116294971.
- 1-Hydroxymethylnaphthalene <=> 1-Naphthaldehyde. 1-Hydroxymethylnaphthalene + NAD+ <=> 1-Naphthaldehyde + NADH + H+ (R06917, EC 1.1.1.1). Catalysed by S-(hydroxymethyl)glutathione dehydrogenase / alcohol dehydrogenase: 116288230.
- (2-Naphthyl)methanol <=> 2-Naphthaldehyde. (2-Naphthyl)methanol + NAD+ <=> 2-Naphthaldehyde + NADH + H+ (R06927, EC 1.1.1.1). Catalysed by S-(hydroxymethyl)glutathione dehydrogenase / alcohol dehydrogenase: 116288230.
- 2-Phenylacetamide <=> Phenylacetic acid. 2-Phenylacetamide + H2O <=> Phenylacetic acid + Ammonia (R02540, EC 3.5.1.4). Catalysed by amidase: 116298326, 116298327, 116301332, 116307102.
- Benzamide <=> Benzoate. Benzamide + H2O <=> Benzoate + Ammonia (R05590, EC 3.5.1.4). Catalysed by amidase: 116298326, 116298327, 116301332, 116307102.
- Citronellyl-CoA <=> Geranoyl-CoA. Citronellyl-CoA + Acceptor <=> Geranoyl-CoA + Reduced acceptor (R08089, EC 1.3.99.-). Catalysed by citronellyl-CoA dehydrogenase: 116301830.
- 5-Fluoromuconolactone <=> 2-Maleylacetate. 5-Fluoromuconolactone + H2O <=> 2-Maleylacetate + Hydrofluoric acid (R08120, EC 3.1.1.45). Catalysed by carboxymethylenebutenolidase: 116294971.
- 4-Fluoromuconolactone <=> 2-Maleylacetate. 4-Fluoromuconolactone + H2O <=> 2-Maleylacetate + Hydrofluoric acid (R08121, EC 3.1.1.45). Catalysed by carboxymethylenebutenolidase: 116294971.
- L-Fucose <=> L-Fucono-1,5-lactone. L-Fucose + NAD+ <=> L-Fucono-1,5-lactone + NADH + H+ (R08926, EC 1.1.1.122). Catalysed by D-threo-aldose 1-dehydrogenase: 116302885.
- L-Fuconate <=> 2-Dehydro-3-deoxy-L-fuconate. L-Fuconate <=> 2-Dehydro-3-deoxy-L-fuconate + H2O (R03688, EC 4.2.1.68). Catalysed by L-fuconate dehydratase: 116297186.
- 2,3,5-Trichlorodienelactone <=> 2,3,5-Trichloromaleylacetate. 2,3,5-Trichlorodienelactone + H2O <=> 2,3,5-Trichloromaleylacetate (R09136, EC 3.1.1.45). Catalysed by carboxymethylenebutenolidase: 116294971.
- 3-Chloro-2-methyldienelactone <=> 3-Chloro-2-methylmaleylacetate. 3-Chloro-2-methyldienelactone + H2O <=> 3-Chloro-2-methylmaleylacetate (R09220, EC 3.1.1.45). Catalysed by carboxymethylenebutenolidase: 116294971.
- 2-Chloro-5-methyl-cis-dienelactone <=> 2-Chloro-5-methylmaleylacetate. 2-Chloro-5-methyl-cis-dienelactone + H2O <=> 2-Chloro-5-methylmaleylacetate (R09222, EC 3.1.1.45). Catalysed by carboxymethylenebutenolidase: 116294971.
- Guanidine <=> Carboxyguanidine. ATP + Guanidine + HCO3- <=> ADP + Orthophosphate + Carboxyguanidine (R13626, EC 6.3.4.26). Catalysed by urea/guanidine carboxylase: 116302264.

## Other genes on the map
- 116299623: alpha-methylacyl-CoA racemase-like [K01796; EC 5.1.99.4]
- 116290734: pyruvate dehydrogenase protein X component-like [K13997]

This pathway is Microbial metabolism in diverse environments - Actinia tenebrosa (Australian red waratah sea anemone).
KEGG pathway aten01120
Class: Pathway map

## Modules complete in this genome
- Pentose phosphate pathway (Pentose phosphate cycle) (M00004)
- Pentose phosphate pathway, oxidative phase, glucose-6P => ribulose-5P (M00006)
- Pentose phosphate pathway, non-oxidative phase, fructose-6P => ribose-5P (M00007)
